Cardiolipin Biosynthesis CL(i-12:0/a-15:0/i-17:0/i-12:0)[rac] (SMP0363017)

Organism: Homo sapiens
Category: Metabolite Pathway / Metabolic

Description
Cardiolipin (CL) is an important component of the inner mitochondrial membrane where it constitutes about 20% of the total lipid composition. It is essential for the optimal function of numerous enzymes that are involved in mitochondrial energy metabolism (Wikipedia). Cardiolipin biosynthesis occurs mainly in the mitochondria, but there also exists an alternative synthesis route for CDP-diacylglycerol that takes place in the endoplasmic reticulum. This second route may supplement this pathway. All membrane-localized enzymes are coloured dark green in the image. First, dihydroxyacetone phosphate (or glycerone phosphate) from glycolysis is used by the cytosolic enzyme glycerol-3-phosphate dehydrogenase [NAD(+)] to synthesize sn-glycerol 3-phosphate. Second, the mitochondrial outer membrane enzyme glycerol-3-phosphate acyltransferase esterifies an acyl-group to the sn-1 position of sn-glycerol 3-phosphate to form 1-acyl-sn-glycerol 3-phosphate (lysophosphatidic acid or LPA). Third, the enzyme 1-acyl-sn-glycerol-3-phosphate acyltransferase converts LPA into phosphatidic acid (PA or 1,2-diacyl-sn-glycerol 3-phosphate) by esterifying an acyl-group to the sn-2 position of the glycerol backbone. PA is then transferred to the inner mitochondrial membrane to continue cardiolipin synthesis. Fourth, magnesium-dependent phosphatidate cytidylyltransferase catalyzes the conversion of PA into CDP-diacylglycerol. Fifth, CDP-diacylglycerol--glycerol-3-phosphate 3-phosphatidyltransferase synthesizes phosphatidylglycerophosphate (PGP). Sixth, phosphatidylglycerophosphatase and protein-tyrosine phosphatase dephosphorylates PGP to form phosphatidylglycerol (PG). Last, cardiolipin synthase catalyzes the synthesis of cardiolipin by transferring a phosphatidyl group from a second CDP-diacylglycerol to PG. It requires a divalent metal cation cofactor.

Proteins
Glycerol-3-phosphate dehydrogenase [NAD(+)], cytoplasmic (GPD1, P21695); 1-Acyl-sn-glycerol-3-phosphate acyltransferase epsilon (AGPAT5, Q9NUQ2); Phosphatidate cytidylyltransferase 2 (CDS2, O95674); CDP-diacylglycerol--glycerol-3-phosphate 3-phosphatidyltransferase, mitochondrial (PGS1, Q32NB8); Phosphatidylglycerophosphatase and protein-tyrosine phosphatase 1 (PTPMT1, Q8WUK0); Cardiolipin synthase (CRLS1, Q9UJA2); Glycerol-3-phosphate acyltransferase

Genes in the diagram
GPAM

Metabolites
Anteisopentadecanoyl-CoA; CDP-DG(i-12:0/a-15:0); CDP-DG(i-17:0/i-12:0); Coenzyme A; Cytidine monophosphate; Cytidine triphosphate; Dihydroxyacetone phosphate; Glycerol 3-phosphate; Hydrogen Ion; Isododecanoyl-CoA; LysoPA(i-12:0/0:0); NAD; NADH; PA(i-12:0/a-15:0); PG(16:0/16:0); PGP(i-12:0/a-15:0); Phosphate; Pyrophosphate; Water

Reactions among these elements
1. Dihydroxyacetone phosphate + NADH => Glycerol 3-phosphate + NAD; catalysed by Glycerol-3-phosphate dehydrogenase [NAD(+)], cytoplasmic (GPD1)
2. Isododecanoyl-CoA + Glycerol 3-phosphate => Coenzyme A + LysoPA(i-12:0/0:0); catalysed by Glycerol-3-phosphate acyltransferase (GPAM)
3. LysoPA(i-12:0/0:0) + Anteisopentadecanoyl-CoA => PA(i-12:0/a-15:0) + Coenzyme A; catalysed by 1-Acyl-sn-glycerol-3-phosphate acyltransferase epsilon (AGPAT5)
4. Cytidine triphosphate + PA(i-12:0/a-15:0) => Pyrophosphate + CDP-DG(i-12:0/a-15:0); catalysed by Phosphatidate cytidylyltransferase 2 (CDS2)
5. CDP-DG(i-12:0/a-15:0) + Glycerol 3-phosphate => PGP(i-12:0/a-15:0) + Cytidine monophosphate; catalysed by CDP-diacylglycerol--glycerol-3-phosphate 3-phosphatidyltransferase, mitochondrial (PGS1)

References
PMID 16678169, PMID 21173190, PMID 22409430, PMID 18238778, PMID 24549054, PMID 7772607, PMID 14702039, PMID 17974005